acrylate degradation II in Enterobacter hormaechei
Subsystem of Enterobacter-Hormaechei (paromita98/RECONSTRUCTION-OF-GENOME-SCALE-METABOLIC-MODEL), a genome-scale metabolic model of Enterobacter hormaechei. It holds 5 reactions and 4 genes.

1. Propanoate:CoA ligase (AMP-forming) (rxn00674_c0), EC 6.2.1.17
   ATP + CoA + Propionate → PPi + H+ + AMP + Propionyl-CoA  (cytosol)
   Genes: NZ_CP035385_1_349551_347596
   KEGG R00925; MetaNetX MNXR106753

2. ATP:propanoate adenylyltransferase (rxn00986_c0), EC 6.2.1.17
   ATP + Propionate → PPi + Propionyladenylate  (cytosol)
   Genes: NZ_CP035385_1_349551_347596
   KEGG R01354; MetaNetX MNXR106947

3. Propionyladenylate:CoA propionyltransferase (rxn00675_c0), EC 6.2.1.17
   CoA + Propionyladenylate → H+ + AMP + Propionyl-CoA  (cytosol)
   Genes: NZ_CP035385_1_349551_347596
   KEGG R00926; MetaNetX MNXR106754

4. 3-Hydroxypropionyl-CoA hydro-lyase (rxn02181_c0), EC 4.2.1.17
   3-Hydroxypropanoyl-CoA ⇌ H2O + Acrylyl-CoA  (cytosol)
   Genes: NZ_CP035385_1_3338516_3336381 or NZ_CP035385_1_4609742_4611928
   KEGG R03045; MetaNetX MNXR100691

5. propanoyl-CoA:NADP+ 2-oxidoreductase (rxn00668_c0), EC 1.3.1.84
   NADPH + Acrylyl-CoA → NADP + Propionyl-CoA  (cytosol)
   Genes: NZ_CP035385_1_4318057_4319025
   KEGG R00919; MetaNetX MNXR102415